Gut microbiome atlas model msp_0835: Phenylalanine metabolism
Organism: Clostridiales bacterium 41 21 two genomes (metagenomic species pangenome msp_0835)
7 reactions.
The model file names no subsystems; reactions are grouped by the subsystem or pathway that their identifiers have in BiGG, VMH, KEGG or MetaCyc, so a group may be only a fragment of its pathway.

1. L-Phenylalanine:2-oxoglutarate aminotransferase (rxn00493), EC 2.6.1.1, 2.6.1.1, 2.6.1.9, 2.6.1.5, 2.6.1.57, 2.6.1.58, 2.6.1.9
   2-Oxoglutarate + L-Phenylalanine ⇌ L-Glutamate + Phenylpyruvate  (cytosol)

2. D-Phenylalanine:2-oxoglutarate aminotransferase (rxn01156), EC 2.6.1.21
   2-Oxoglutarate + D-Phenylalanine ⇌ Phenylpyruvate + D-Glutamate  (cytosol)

3. 4-hydroxy-2-oxopentanoate pyruvate-lyase (rxn00540), EC 4.1.3.39
   Pyruvate + Acetaldehyde ⇌ 4-Hydroxy-2-oxovalerate  (cytosol)

4. S-Adenosyl-L-methionine:caffeoyl-CoA 3-O-methyltransferase (rxn01426), EC 2.1.1.104
   S-Adenosyl-L-methionine + Caffeoyl-CoA → S-Adenosyl-homocysteine + H+ + Feruloyl-CoA  (cytosol)

5. Phenylpropanoate:NAD+ delta2-oxidoreductase (rxn01610), EC 1.3.1.31
   NADH + H+ + (E)-Cinnamate → NAD + Phenylpropanoate  (cytosol)

6. Phenylglyoxylate:NAD+ oxidoreductase (rxn01772), EC 1.2.1.58
   NAD + CoA + Benzoylformate → NADH + CO2 + Benzoyl-CoA  (cytosol)

7. Phenylacetate:CoA ligase (rxn01842), EC 6.2.1.30
   ATP + CoA + PACT → PPi + AMP + Phenylacetyl-CoA  (cytosol)